A KEGG organism pathway
Organism: Arvicanthis niloticus (African grass rat) (Eukaryotes > Animals > Mammals > Rodents)
Genes are placed on KEGG's reference pathway by orthology. The organism may not use every step.

Reaction sequence 1:
Step 1: ADP => dADP. dADP + Thioredoxin disulfide + H2O <=> Thioredoxin + ADP (R02017, EC 1.17.4.1). Catalysed by ribonucleoside-diphosphate reductase subunit M1: Rrm1 (117713499); ribonucleoside-diphosphate reductase subunit M2: Rrm2 (117717299), Rrm2b (117719023).
Step 2: dADP <=> dATP. ATP + dADP <=> ADP + dATP (R01137, EC 2.7.4.6). Catalysed by nucleoside-diphosphate kinase: Nme6 (117693833), 117701571, Nme2 (117710483), Nme1 (117710484), Nme3 (117710647), Nme4 (117711547), Nme7 (117716085); adenylate/nucleoside-diphosphate kinase: Ak9 (117724784).
Step 3: New starting compound: GDP => dGDP. dGDP + Thioredoxin disulfide + H2O <=> GDP + Thioredoxin (R02019, EC 1.17.4.1). Catalysed by ribonucleoside-diphosphate reductase subunit M1: Rrm1; ribonucleoside-diphosphate reductase subunit M2: Rrm2, Rrm2b.
Step 4: dGDP <=> dGTP. ATP + dGDP <=> ADP + dGTP (R01857, EC 2.7.4.6). Catalysed by nucleoside-diphosphate kinase: Nme6, 117701571, Nme2, Nme1, Nme3, Nme4, Nme7; adenylate/nucleoside-diphosphate kinase: Ak9.
Step 5: New starting compound: CDP => dCDP. dCDP + Thioredoxin disulfide + H2O <=> Thioredoxin + CDP (R02024, EC 1.17.4.1). Catalysed by ribonucleoside-diphosphate reductase subunit M1: Rrm1; ribonucleoside-diphosphate reductase subunit M2: Rrm2, Rrm2b.
Step 6: dCDP <=> dCTP. ATP + dCDP <=> ADP + dCTP (R02326, EC 2.7.4.6). Catalysed by nucleoside-diphosphate kinase: Nme6, 117701571, Nme2, Nme1, Nme3, Nme4, Nme7; adenylate/nucleoside-diphosphate kinase: Ak9.
Step 7: New starting compound: UDP <=> dUDP. dUDP + Thioredoxin disulfide + H2O <=> Thioredoxin + UDP (R02018, EC 1.17.4.1). Catalysed by ribonucleoside-diphosphate reductase subunit M1: Rrm1; ribonucleoside-diphosphate reductase subunit M2: Rrm2, Rrm2b.
Step 8: dUDP <=> dUTP. ATP + dUDP <=> ADP + dUTP (R02331, EC 2.7.4.6). Catalysed by nucleoside-diphosphate kinase: Nme6, 117701571, Nme2, Nme1, Nme3, Nme4, Nme7; adenylate/nucleoside-diphosphate kinase: Ak9.

Reaction sequence 2:
Step 1: AMP => IMP. AMP + H2O <=> IMP + Ammonia (R00181, EC 3.5.4.6). Catalysed by AMP deaminase: 117696117, Ampd1 (117707023), Ampd2 (117707120), Ampd3 (117719082).
Step 2: IMP => Inosine. IMP + H2O <=> Inosine + Orthophosphate (R01126, EC 3.1.3.5). Catalysed by 5'-nucleotidase: Nt5c2 (117707176), Nt5c1a (117709190), Nt5m (117710009), Nt5c (117711755), Nt5c1b (117717199), 117723670; 5'-nucleotidase: Nt5e (117693338).
Step 3: From the substrate of step 1: AMP => Adenosine. AMP + H2O <=> Adenosine + Orthophosphate (R00183, EC 3.1.3.5). Catalysed by 5'-nucleotidase: Nt5c2, Nt5c1a, Nt5m, Nt5c, Nt5c1b, 117723670; 5'-nucleotidase: Nt5e.
Step 4: Adenosine => Inosine. Adenosine + H2O <=> Inosine + Ammonia (R01560, EC 3.5.4.4). Catalysed by adenosine deaminase: Ada (117703604); purine-nucleoside/S-methyl-5'-thioadenosine phosphorylase / adenosine deaminase: Lacc1 (117706207).
Step 5: Inosine <=> Hypoxanthine. Inosine + Orthophosphate <=> Hypoxanthine + alpha-D-Ribose 1-phosphate (R01863, EC 2.4.2.1). Catalysed by purine-nucleoside phosphorylase: Pnp (117706049); purine-nucleoside/S-methyl-5'-thioadenosine phosphorylase / adenosine deaminase: Lacc1.
Step 6: Hypoxanthine => Xanthine. Hypoxanthine + NAD+ + H2O <=> Xanthine + NADH + H+ (R01768, EC 1.17.1.4). Catalysed by xanthine dehydrogenase/oxidase: Xdh (117716905). Alternatively: Hypoxanthine + Oxygen + H2O <=> Xanthine + Hydrogen peroxide (R01769, EC 1.17.3.2). Catalysed by xanthine dehydrogenase/oxidase: Xdh.
Step 7: Xanthine => Urate. Xanthine + NAD+ + H2O <=> Urate + NADH + H+ (R02103, EC 1.17.1.4). Catalysed by xanthine dehydrogenase/oxidase: Xdh. Alternatively: Xanthine + H2O + Oxygen <=> Urate + Hydrogen peroxide (R02107, EC 1.17.3.2). Catalysed by xanthine dehydrogenase/oxidase: Xdh.

Reaction sequence 3:
Step 1: UDP <=> dUDP. Reaction R02018 (Rrm1, Rrm2, Rrm2b), as in step 7 of reaction sequence 1.
Step 2: dUDP <=> dUTP. Reaction R02331 (Nme6, 117701571, Nme2, Nme1, Nme3, Nme4, Nme7, Ak9), as in step 8 of reaction sequence 1.
Step 3: dUTP => dUMP. dUTP + H2O <=> dUMP + Diphosphate (R02100, EC 3.6.1.23). Catalysed by dUTP diphosphatase: Dut (117704680).
Step 4: dUMP => dTMP. dUMP + 5,10-Methylenetetrahydrofolate <=> Dihydrofolate + dTMP (R02101, EC 2.1.1.45). Catalysed by thymidylate synthase: Tyms (117693728).
Step 5: dTMP => dTDP. ATP + dTMP <=> ADP + dTDP (R02094, EC 2.7.4.9). Catalysed by dTMP kinase: Dtymk (117722206).
Step 6: dTDP <=> dTTP. ATP + dTDP <=> ADP + dTTP (R02093, EC 2.7.4.6). Catalysed by nucleoside-diphosphate kinase: Nme6, 117701571, Nme2, Nme1, Nme3, Nme4, Nme7; adenylate/nucleoside-diphosphate kinase: Ak9.

Reaction sequence 4:
Step 1: IMP => N6-(1,2-Dicarboxyethyl)-AMP. GTP + IMP + L-Aspartate <=> GDP + Orthophosphate + N6-(1,2-Dicarboxyethyl)-AMP (R01135, EC 6.3.4.4). Catalysed by adenylosuccinate synthase: Adss1 (117697537), Adss2 (117721665), Adss1 (143436726).
Step 2: N6-(1,2-Dicarboxyethyl)-AMP => AMP. N6-(1,2-Dicarboxyethyl)-AMP <=> Fumarate + AMP (R01083, EC 4.3.2.2). Catalysed by adenylosuccinate lyase: Adsl (117719158).
Step 3: AMP <=> ADP. ATP + AMP <=> 2 ADP (R00127, EC 2.7.4.3). Catalysed by adenylate kinase: Ak7 (117697434), Ak8 (117704061), Ak1 (117704205), 117705495, Ak5 (117707707), Ak2 (117709123), Ak4 (117709618), Ak7 (143436804); adenylate kinase: Ak6 (117723750); adenylate/nucleoside-diphosphate kinase: Ak9. Alternatively: Nucleoside triphosphate + AMP <=> NDP + ADP (R00333, EC 2.7.4.10). Catalysed by nucleoside-triphosphate--adenylate kinase: Ak3 (117693648).
Step 4: ADP <=> ATP. ATP + NDP <=> ADP + Nucleoside triphosphate (R00331, EC 2.7.4.6). Catalysed by nucleoside-diphosphate kinase: Nme6, 117701571, Nme2, Nme1, Nme3, Nme4, Nme7; adenylate/nucleoside-diphosphate kinase: Ak9.

Reaction sequence 5:
Step 1: IMP => Xanthosine 5'-phosphate. IMP + NAD+ + H2O <=> Xanthosine 5'-phosphate + NADH + H+ (R01130, EC 1.1.1.205). Catalysed by IMP dehydrogenase: Impdh2 (117693339), Impdh1 (117720427).
Step 2: Xanthosine 5'-phosphate => GMP. ATP + Xanthosine 5'-phosphate + Ammonia <=> AMP + Diphosphate + GMP (R01230, EC 6.3.5.2). Catalysed by GMP synthase (glutamine-hydrolysing): Gmps (117707548). Alternatively: ATP + Xanthosine 5'-phosphate + L-Glutamine + H2O <=> AMP + Diphosphate + GMP + L-Glutamate (R01231, EC 6.3.5.2). Catalysed by GMP synthase (glutamine-hydrolysing): Gmps.
Step 3: GMP <=> GDP. ATP + GMP <=> ADP + GDP (R00332, EC 2.7.4.8). Catalysed by guanylate kinase: Guk1 (117711533).
Step 4: GDP <=> GTP. ATP + GDP <=> ADP + GTP (R00330, EC 2.7.4.6). Catalysed by nucleoside-diphosphate kinase: Nme6, 117701571, Nme2, Nme1, Nme3, Nme4, Nme7; adenylate/nucleoside-diphosphate kinase: Ak9.

Reaction sequence 6:
Step 1: UMP <=> UDP. ATP + UMP <=> ADP + UDP (R00158, EC 2.7.4.14). Catalysed by UMP-CMP kinase: Cmpk1 (117709254); UMP-CMP kinase 2, mitochondrial: Cmpk2 (117716884).
Step 2: UDP <=> UTP. ATP + UDP <=> ADP + UTP (R00156, EC 2.7.4.6). Catalysed by nucleoside-diphosphate kinase: Nme6, 117701571, Nme2, Nme1, Nme3, Nme4, Nme7; adenylate/nucleoside-diphosphate kinase: Ak9.
Step 3: UTP => CTP. ATP + UTP + Ammonia <=> ADP + Orthophosphate + CTP (R00571, EC 6.3.4.2). Catalysed by CTP synthase: Ctps2 (117694876), Ctps1 (117708873). Alternatively: ATP + UTP + L-Glutamine + H2O <=> ADP + Orthophosphate + CTP + L-Glutamate (R00573, EC 6.3.4.2). Catalysed by CTP synthase: Ctps2, Ctps1.
Step 4: CTP <=> CDP. ATP + CDP <=> ADP + CTP (R00570, EC 2.7.4.6). Catalysed by nucleoside-diphosphate kinase: Nme6, 117701571, Nme2, Nme1, Nme3, Nme4, Nme7; adenylate/nucleoside-diphosphate kinase: Ak9.

Reaction sequence 7:
Step 1: GMP => Guanosine. GMP + H2O <=> Guanosine + Orthophosphate (R01227, EC 3.1.3.5). Catalysed by 5'-nucleotidase: Nt5c2, Nt5c1a, Nt5m, Nt5c, Nt5c1b, 117723670; 5'-nucleotidase: Nt5e.
Step 2: Guanosine <=> Guanine. Guanosine + Orthophosphate <=> Guanine + alpha-D-Ribose 1-phosphate (R02147, EC 2.4.2.1). Catalysed by purine-nucleoside phosphorylase: Pnp; purine-nucleoside/S-methyl-5'-thioadenosine phosphorylase / adenosine deaminase: Lacc1.
Step 3: Guanine => Xanthine. Guanine + H2O <=> Xanthine + Ammonia (R01676, EC 3.5.4.3). Catalysed by guanine deaminase: Gda (117715259).
Step 4: Xanthine => Urate. Reaction R02103 (Xdh), as in step 7 of reaction sequence 2. Alternatively: Reaction R02107 (Xdh), as in step 7 of reaction sequence 2.

Further reactions:
  ADP => AMP. ADP + H2O <=> AMP + Orthophosphate (R00122, EC 3.6.1.5). Catalysed by apyrase: Entpd1 (117697720), Entpd8 (117711345), Entpd3 (117725069).
  Adenine <=> AMP. AMP + Diphosphate <=> Adenine + 5-Phospho-alpha-D-ribose 1-diphosphate (R00190, EC 2.4.2.7). Catalysed by adenine phosphoribosyltransferase: Aprt (117722918).
  Hypoxanthine => IMP. IMP + Diphosphate <=> Hypoxanthine + 5-Phospho-alpha-D-ribose 1-diphosphate (R01132, EC 2.4.2.8). Catalysed by hypoxanthine phosphoribosyltransferase: Hprt1 (117695319).
  GDP => GMP. GDP + H2O <=> GMP + Orthophosphate (R00328, EC 3.6.1.5, 3.6.1.6). Catalysed by apyrase: Entpd1, Entpd8, Entpd3; ectonucleoside triphosphate diphosphohydrolase 5/6: Entpd5 (117697119), Entpd6 (117704118), Entpd5 (143436979); soluble calcium-activated nucleotidase 1: Cant1 (117711221); ectonucleoside triphosphate diphosphohydrolase 4: Entpd4 (117705335).
  GMP => IMP. IMP + Ammonia + NADP+ <=> GMP + NADPH + H+ (R01134, EC 1.7.1.7). Catalysed by GMP reductase: Gmpr2 (117705903), Gmpr (117713665).
  Deoxyguanosine => dGMP. ATP + Deoxyguanosine <=> ADP + dGMP (R01967, EC 2.7.1.113). Catalysed by deoxycitidine/deoxyadenosine/deoxyguanosine kinase: Dck (117713148); deoxyguanosine kinase: Dguok (117715646).
  dGMP => Deoxyguanosine. dGMP + H2O <=> Deoxyguanosine + Orthophosphate (R01968, EC 3.1.3.5, 3.1.3.89). Catalysed by 5'-nucleotidase: Nt5c2, Nt5c1a, Nt5m, Nt5c, Nt5c1b, 117723670; 5'-deoxynucleotidase: Hddc2 (117700861), Hddc2 (143440966); 5'-nucleotidase: Nt5e.
  Deoxyguanosine <=> Guanine. Deoxyguanosine + Orthophosphate <=> Guanine + 2-Deoxy-D-ribose 1-phosphate (R01969, EC 2.4.2.1). Catalysed by purine-nucleoside phosphorylase: Pnp.
  Guanine => GMP. GMP + Diphosphate <=> Guanine + 5-Phospho-alpha-D-ribose 1-diphosphate (R01229, EC 2.4.2.8). Catalysed by hypoxanthine phosphoribosyltransferase: Hprt1.
  dGMP <=> dGDP. ATP + dGMP <=> ADP + dGDP (R02090, EC 2.7.4.8). Catalysed by guanylate kinase: Guk1.
  CDP => CMP. CDP + H2O <=> CMP + Orthophosphate (R00514, EC 3.6.1.5). Catalysed by apyrase: Entpd1, Entpd8, Entpd3.
  UMP => Uridine. UMP + H2O <=> Uridine + Orthophosphate (R00963, EC 3.1.3.5). Catalysed by 5'-nucleotidase: Nt5c2, Nt5c1a, Nt5m, Nt5c, Nt5c1b, 117723670; 5'-nucleotidase: Nt5e.
  Uridine => UMP. ATP + Uridine <=> ADP + UMP (R00964, EC 2.7.1.48). Catalysed by uridine kinase: Uck1 (117702937), Uck2 (117716137), Uckl1 (143433710).
  Uridine => UMP. GTP + Uridine <=> GDP + UMP (R00968, EC 2.7.1.48). Catalysed by uridine kinase: Uck1, Uck2, Uckl1.
  Uridine <=> Uracil. Uridine + Orthophosphate <=> Uracil + alpha-D-Ribose 1-phosphate (R01876, EC 2.4.2.3). Catalysed by uridine phosphorylase: Upp2 (117704407), Upp1 (117712781).
  CMP => Cytidine. CMP + H2O <=> Cytidine + Orthophosphate (R00511, EC 3.1.3.5, 3.1.3.91). Catalysed by 5'-nucleotidase: Nt5c2, Nt5c1a, Nt5m, Nt5c, Nt5c1b, 117723670; 5'-nucleotidase: Nt5e; 7-methylguanosine nucleotidase: Nt5c3b (117711619), Nt5c3a (117720816).
  Cytidine => CMP. ATP + Cytidine <=> ADP + CMP (R00513, EC 2.7.1.48). Catalysed by uridine kinase: Uck1, Uck2, Uckl1.
  CMP <=> CDP. ATP + CMP <=> ADP + CDP (R00512, EC 2.7.4.14). Catalysed by UMP-CMP kinase: Cmpk1; UMP-CMP kinase 2, mitochondrial: Cmpk2.
  Cytidine => CMP. GTP + Cytidine <=> GDP + CMP (R00517, EC 2.7.1.48). Catalysed by uridine kinase: Uck1, Uck2, Uckl1.
  Cytidine => Uridine. Cytidine + H2O <=> Uridine + Ammonia (R01878, EC 3.5.4.5). Catalysed by cytidine deaminase: Cda (117709099).
  dCTP => dCMP. dCTP + H2O <=> dCMP + Diphosphate (R01668, EC 3.6.1.12). Catalysed by dCTP diphosphatase: Dctpp1 (117710786).
  dCMP => dUMP. dCMP + H2O <=> dUMP + Ammonia (R01663, EC 3.5.4.12). Catalysed by dCMP deaminase: Dctd (117721628).
  dUMP => dUDP. ATP + dUMP <=> ADP + dUDP (R02098, EC 2.7.4.9). Catalysed by dTMP kinase: Dtymk.
  dUMP => Deoxyuridine. dUMP + H2O <=> Deoxyuridine + Orthophosphate (R02102, EC 3.1.3.5, 3.1.3.89). Catalysed by 5'-nucleotidase: Nt5c2, Nt5c1a, Nt5m, Nt5c, Nt5c1b, 117723670; 5'-deoxynucleotidase: Hddc2; 5'-nucleotidase: Nt5e.
  Deoxyuridine => dUMP. ATP + Deoxyuridine <=> ADP + dUMP (R02099, EC 2.7.1.21). Catalysed by thymidine kinase: Tk1 (117710978), Tk2 (117723078).
  dCMP => Deoxycytidine. dCMP + H2O <=> Deoxycytidine + Orthophosphate (R01664, EC 3.1.3.5, 3.1.3.89). Catalysed by 5'-nucleotidase: Nt5c2, Nt5c1a, Nt5m, Nt5c, Nt5c1b, 117723670; 5'-deoxynucleotidase: Hddc2; 5'-nucleotidase: Nt5e.
  Deoxycytidine => dCMP. ATP + Deoxycytidine <=> ADP + dCMP (R01666, EC 2.7.1.74). Catalysed by deoxycitidine/deoxyadenosine/deoxyguanosine kinase: Dck.
  dCMP <=> dCDP. ATP + dCMP <=> ADP + dCDP (R01665, EC 2.7.4.14). Catalysed by UMP-CMP kinase: Cmpk1; UMP-CMP kinase 2, mitochondrial: Cmpk2.
  Deoxycytidine => Deoxyuridine. Deoxycytidine + H2O <=> Deoxyuridine + Ammonia (R02485, EC 3.5.4.5). Catalysed by cytidine deaminase: Cda.
  dTMP => Thymidine. dTMP + H2O <=> Thymidine + Orthophosphate (R01569, EC 3.1.3.5, 3.1.3.89). Catalysed by 5'-nucleotidase: Nt5c2, Nt5c1a, Nt5m, Nt5c, Nt5c1b, 117723670; 5'-deoxynucleotidase: Hddc2; 5'-nucleotidase: Nt5e.
  Thymidine => dTMP. ATP + Thymidine <=> ADP + dTMP (R01567, EC 2.7.1.21). Catalysed by thymidine kinase: Tk1, Tk2.
  Thymidine <=> Thymine. Thymidine + Orthophosphate <=> Thymine + 2-Deoxy-D-ribose 1-phosphate (R01570, EC 2.4.2.4). Catalysed by thymidine phosphorylase: Tymp (117718466).
  dTDP => dTMP. dTDP + H2O <=> dTMP + Orthophosphate (R02092, EC 3.6.1.5). Catalysed by apyrase: Entpd1, Entpd8, Entpd3.
  dTTP => dTDP. dTTP + H2O <=> dTDP + Orthophosphate (R02095, EC 3.6.1.5). Catalysed by apyrase: Entpd1, Entpd8, Entpd3.
  dTTP => dTMP. dTTP + H2O <=> dTMP + Diphosphate (R11323, EC 3.6.1.9). Catalysed by ectonucleotide pyrophosphatase/phosphodiesterase family member 1/3: Enpp3 (117701057), Enpp1 (117701148), Enpp3 (143440999), Enpp1 (143441001).
  Adenosine <=> AMP. ATP + Adenosine <=> ADP + AMP (R00185, EC 2.7.1.20). Catalysed by adenosine kinase: Adk (117705153).
  Adenosine <=> Adenine. Adenosine + Orthophosphate <=> Adenine + alpha-D-Ribose 1-phosphate (R01561, EC 2.4.2.1). Catalysed by purine-nucleoside phosphorylase: Pnp; purine-nucleoside/S-methyl-5'-thioadenosine phosphorylase / adenosine deaminase: Lacc1.
  Xanthine => Xanthosine 5'-phosphate. Xanthosine 5'-phosphate + Diphosphate <=> Xanthine + 5-Phospho-alpha-D-ribose 1-diphosphate (R02142, EC 2.4.2.8). Catalysed by hypoxanthine phosphoribosyltransferase: Hprt1.
  Xanthosine 5'-phosphate => Xanthosine. Xanthosine 5'-phosphate + H2O <=> Xanthosine + Orthophosphate (R02719, EC 3.1.3.5). Catalysed by 5'-nucleotidase: Nt5c2, Nt5c1a, Nt5m, Nt5c, Nt5c1b, 117723670; 5'-nucleotidase: Nt5e.
  Xanthosine <=> Xanthine. Xanthosine + Orthophosphate <=> Xanthine + alpha-D-Ribose 1-phosphate (R02297, EC 2.4.2.1). Catalysed by purine-nucleoside phosphorylase: Pnp.
  ATP => ADP. ATP + H2O <=> ADP + Orthophosphate (R00086, EC 3.6.1.15, 3.6.1.5, 3.6.1.-). Catalysed by adenosinetriphosphatase: Entpd2 (117712019); apyrase: Entpd1, Entpd8, Entpd3; nucleoside-triphosphatase: Ntpcr (117722862).
  ATP => AMP. ATP + H2O <=> AMP + Diphosphate (R00087, EC 3.6.1.9). Catalysed by ectonucleotide pyrophosphatase/phosphodiesterase family member 1/3: Enpp3, Enpp1.
  GTP => GDP. GTP + H2O <=> GDP + Orthophosphate (R00335, EC 3.6.1.5). Catalysed by apyrase: Entpd1, Entpd8, Entpd3.
  GTP => GMP. GTP + H2O <=> GMP + Diphosphate (R00426, EC 3.6.1.9). Catalysed by ectonucleotide pyrophosphatase/phosphodiesterase family member 1/3: Enpp3, Enpp1.
  UTP => UDP. UTP + H2O <=> UDP + Orthophosphate (R00159, EC 3.6.1.5). Catalysed by apyrase: Entpd1, Entpd8, Entpd3.
  UTP => UMP. UTP + H2O <=> UMP + Diphosphate (R00662, EC 3.6.1.9). Catalysed by ectonucleotide pyrophosphatase/phosphodiesterase family member 1/3: Enpp3, Enpp1.
  CTP => CMP. CTP + H2O <=> CMP + Diphosphate (R00515, EC 3.6.1.9). Catalysed by ectonucleotide pyrophosphatase/phosphodiesterase family member 1/3: Enpp3, Enpp1.
  CTP => CDP. CTP + H2O <=> CDP + Orthophosphate (R00569, EC 3.6.1.5). Catalysed by apyrase: Entpd1, Entpd8, Entpd3.
  XTP => Xanthosine 5'-phosphate. XTP + H2O <=> Xanthosine 5'-phosphate + Diphosphate (R02720, EC 3.6.1.66). Catalysed by XTP/dITP diphosphohydrolase: Itpa (117703815).
  dIDP <=> dITP. ATP + dIDP <=> ADP + dITP (R03530, EC 2.7.4.6). Catalysed by nucleoside-diphosphate kinase: Nme6, 117701571, Nme2, Nme1, Nme3, Nme4, Nme7; adenylate/nucleoside-diphosphate kinase: Ak9.
  dITP => 2'-Deoxyinosine 5'-phosphate. dITP + H2O <=> 2'-Deoxyinosine 5'-phosphate + Diphosphate (R03531, EC 3.6.1.66). Catalysed by XTP/dITP diphosphohydrolase: Itpa.
  2'-Deoxyinosine 5'-phosphate => Deoxyinosine. 2'-Deoxyinosine 5'-phosphate + H2O <=> Deoxyinosine + Orthophosphate (R12958, EC 3.1.3.5, 3.1.3.89). Catalysed by 5'-nucleotidase: Nt5c2, Nt5c1a, Nt5m, Nt5c, Nt5c1b, 117723670; 5'-deoxynucleotidase: Hddc2; 5'-nucleotidase: Nt5e.
  Deoxyinosine <=> Hypoxanthine. Deoxyinosine + Orthophosphate <=> Hypoxanthine + 2-Deoxy-D-ribose 1-phosphate (R02748, EC 2.4.2.1). Catalysed by purine-nucleoside phosphorylase: Pnp.
  dIDP => 2'-Deoxyinosine 5'-phosphate. dIDP + H2O <=> 2'-Deoxyinosine 5'-phosphate + Orthophosphate (R10235, EC 3.6.1.64). Catalysed by U8 snoRNA-decapping enzyme: 117693594, 117693867.
  ITP => IDP. ITP + H2O <=> IDP + Orthophosphate (R00719, EC 3.6.1.5). Catalysed by apyrase: Entpd1, Entpd8, Entpd3.
  IDP <=> ITP. ATP + IDP <=> ADP + ITP (R00722, EC 2.7.4.6). Catalysed by nucleoside-diphosphate kinase: Nme6, 117701571, Nme2, Nme1, Nme3, Nme4, Nme7; adenylate/nucleoside-diphosphate kinase: Ak9.
  IDP => IMP. IDP + H2O <=> IMP + Orthophosphate (R00961, EC 3.6.1.5, 3.6.1.6, 3.6.1.64). Catalysed by apyrase: Entpd1, Entpd8, Entpd3; ectonucleoside triphosphate diphosphohydrolase 5/6: Entpd5, Entpd6; soluble calcium-activated nucleotidase 1: Cant1; ectonucleoside triphosphate diphosphohydrolase 4: Entpd4; U8 snoRNA-decapping enzyme: 117693594, 117693867.
  dAMP <=> dADP. ATP + dAMP <=> ADP + dADP (R01547, EC 2.7.4.3). Catalysed by adenylate kinase: Ak7, Ak8, Ak1, 117705495, Ak5, Ak2, Ak4; adenylate kinase: Ak6; adenylate/nucleoside-diphosphate kinase: Ak9.
  dAMP => Deoxyadenosine. dAMP + H2O <=> Deoxyadenosine + Orthophosphate (R02088, EC 3.1.3.5, 3.1.3.89). Catalysed by 5'-nucleotidase: Nt5c2, Nt5c1a, Nt5m, Nt5c, Nt5c1b, 117723670; 5'-deoxynucleotidase: Hddc2; 5'-nucleotidase: Nt5e.
  Deoxyadenosine => dAMP. ATP + Deoxyadenosine <=> ADP + dAMP (R02089, EC 2.7.1.76). Catalysed by deoxycitidine/deoxyadenosine/deoxyguanosine kinase: Dck.
  Deoxyadenosine => Deoxyinosine. Deoxyadenosine + H2O <=> Deoxyinosine + Ammonia (R02556, EC 3.5.4.4). Catalysed by adenosine deaminase: Ada.
  Deoxyadenosine <=> Adenine. Deoxyadenosine + Orthophosphate <=> Adenine + 2-Deoxy-D-ribose 1-phosphate (R02557, EC 2.4.2.1). Catalysed by purine-nucleoside phosphorylase: Pnp.

Name of this pathway: Nucleotide metabolism - Arvicanthis niloticus (African grass rat)
KEGG pathway anu01232
Class: Pathway map

Modules complete in this genome:
  Adenine ribonucleotide biosynthesis, IMP => ADP,ATP (M00049)
  Guanine ribonucleotide biosynthesis, IMP => GDP,GTP (M00050)
  Pyrimidine ribonucleotide biosynthesis, UMP => UDP/UTP,CDP/CTP (M00052)
  Deoxyribonucleotide biosynthesis, ADP/GDP/CDP/UDP => dATP/dGTP/dCTP/dUTP (M00053)
  Pyrimidine deoxyribonucleotide biosynthesis, UDP => dTTP (M00938)
  Guanine ribonucleotide degradation, GMP => Urate (M00959)
  Adenine ribonucleotide degradation, AMP => Urate (M00958)
